Path2Models BMID000000142204: Lipopolysaccharide biosynthesis
Organism: Streptomyces venezuelae (strain ATCC 10712 / CBS 650.69 / DSM 40230 / JCM 4526 / NBRC 13096 / PD 04745)
1 reaction and 1 gene.
The model assigns no subsystems; reactions are grouped by the KEGG pathway of their KEGG reaction, so a group may be only a fragment of its pathway. Arrows are two-way because the pipeline did not curate directions.

- (KDO)2-(lauroyl)-lipid IVA + holo-[acyl-carrier protein] ⇌ a dodecanoyl-[acp] + (KDO)2-lipid IVA in the intracellular. R05146 (EC 2.3.1.-), encoded by SVEN_1126.